A KEGG organism pathway
Organism: Parastagonospora nodorum (Eukaryotes > Fungi > Ascomycetes > Dothideomycetes) (part 1 of 3)
Derived from the reference map by orthology, which does not show that the pathway is active here.

Reaction sequence 1
(1) Pyruvate <=> (S)-2-Acetolactate. (S)-2-Acetolactate + CO2 <=> 2 Pyruvate (R00226, EC 2.2.1.6). Catalysed by acetolactate synthase I/II/III large subunit: SNOG_08152; acetolactate synthase I/III small subunit: SNOG_05203.
(2) (S)-2-Acetolactate <=> 3-Hydroxy-3-methyl-2-oxobutanoic acid (R05071, EC 1.1.1.86). Catalysed by ketol-acid reductoisomerase: SNOG_06575.
(3) 3-Hydroxy-3-methyl-2-oxobutanoic acid <=> (R)-2,3-Dihydroxy-3-methylbutanoate. (R)-2,3-Dihydroxy-3-methylbutanoate + NADP+ <=> 3-Hydroxy-3-methyl-2-oxobutanoic acid + NADPH + H+ (R04440, EC 1.1.1.86). Catalysed by ketol-acid reductoisomerase: SNOG_06575.
* Alternative to steps 2-3: (S)-2-Acetolactate => (R)-2,3-Dihydroxy-3-methylbutanoate. (R)-2,3-Dihydroxy-3-methylbutanoate + NADP+ <=> (S)-2-Acetolactate + NADPH + H+ (R04439, EC 1.1.1.86). Catalysed by ketol-acid reductoisomerase: SNOG_06575.
(4) (R)-2,3-Dihydroxy-3-methylbutanoate <=> 3-Methyl-2-oxobutanoic acid. (R)-2,3-Dihydroxy-3-methylbutanoate <=> 3-Methyl-2-oxobutanoic acid + H2O (R04441, EC 4.2.1.9). Catalysed by dihydroxy-acid dehydratase: SNOG_00551, SNOG_12884.
(5) 3-Methyl-2-oxobutanoic acid <=> L-Valine. L-Valine + 2-Oxoglutarate <=> 3-Methyl-2-oxobutanoic acid + L-Glutamate (R01214, EC 2.6.1.42). Catalysed by branched-chain amino acid aminotransferase: SNOG_01109, SNOG_03655, SNOG_05108, SNOG_06787, SNOG_09093.
(6) New starting compound: 2-Oxobutanoate <=> (S)-2-Aceto-2-hydroxybutanoate. Pyruvate + 2-Oxobutanoate <=> (S)-2-Aceto-2-hydroxybutanoate + CO2 (R08648, EC 2.2.1.6). Catalysed by acetolactate synthase I/II/III large subunit: SNOG_08152; acetolactate synthase I/III small subunit: SNOG_05203.
(7) (S)-2-Aceto-2-hydroxybutanoate <=> (R)-3-Hydroxy-3-methyl-2-oxopentanoate (R05069, EC 1.1.1.86). Catalysed by ketol-acid reductoisomerase: SNOG_06575.
(8) (R)-3-Hydroxy-3-methyl-2-oxopentanoate <=> (R)-2,3-Dihydroxy-3-methylpentanoate. (R)-2,3-Dihydroxy-3-methylpentanoate + NADP+ <=> (R)-3-Hydroxy-3-methyl-2-oxopentanoate + NADPH + H+ (R05068, EC 1.1.1.86). Catalysed by ketol-acid reductoisomerase: SNOG_06575.
(9) (R)-2,3-Dihydroxy-3-methylpentanoate <=> (S)-3-Methyl-2-oxopentanoic acid. (R)-2,3-Dihydroxy-3-methylpentanoate <=> (S)-3-Methyl-2-oxopentanoic acid + H2O (R05070, EC 4.2.1.9). Catalysed by dihydroxy-acid dehydratase: SNOG_00551, SNOG_12884.
(10) (S)-3-Methyl-2-oxopentanoic acid <=> L-Isoleucine. L-Isoleucine + 2-Oxoglutarate <=> (S)-3-Methyl-2-oxopentanoic acid + L-Glutamate (R02199, EC 2.6.1.42). Catalysed by branched-chain amino acid aminotransferase: SNOG_01109, SNOG_03655, SNOG_05108, SNOG_06787, SNOG_09093.

Reaction sequence 2
(1) 5-Phospho-alpha-D-ribose 1-diphosphate <=> 1-(5-Phospho-D-ribosyl)-ATP. 1-(5-Phospho-D-ribosyl)-ATP + Diphosphate <=> ATP + 5-Phospho-alpha-D-ribose 1-diphosphate (R01071, EC 2.4.2.17). Catalysed by ATP phosphoribosyltransferase: SNOG_03888.
(2) 1-(5-Phospho-D-ribosyl)-ATP <=> Phosphoribosyl-AMP. 1-(5-Phospho-D-ribosyl)-ATP + H2O <=> Phosphoribosyl-AMP + Diphosphate (R04035, EC 3.6.1.31). Catalysed by phosphoribosyl-ATP pyrophosphohydrolase / phosphoribosyl-AMP cyclohydrolase / histidinol dehydrogenase: SNOG_11402.
(3) Phosphoribosyl-AMP <=> 5-(5-Phospho-D-ribosylaminoformimino)-1-(5-phosphoribosyl)-imidazole-4-carboxamide. Phosphoribosyl-AMP + H2O <=> 5-(5-Phospho-D-ribosylaminoformimino)-1-(5-phosphoribosyl)-imidazole-4-carboxamide (R04037, EC 3.5.4.19). Catalysed by phosphoribosyl-ATP pyrophosphohydrolase / phosphoribosyl-AMP cyclohydrolase / histidinol dehydrogenase: SNOG_11402.
(4) 5-(5-Phospho-D-ribosylaminoformimino)-1-(5-phosphoribosyl)-imidazole-4-carboxamide <=> N-(5'-Phospho-D-1'-ribulosylformimino)-5-amino-1-(5''-phospho-D-ribosyl)-4-imidazolecarboxamide (R04640, EC 5.3.1.16). Catalysed by phosphoribosylformimino-5-aminoimidazole carboxamide ribotide isomerase: SNOG_16442.
(5) N-(5'-Phospho-D-1'-ribulosylformimino)-5-amino-1-(5''-phospho-D-ribosyl)-4-imidazolecarboxamide <=> D-erythro-1-(Imidazol-4-yl)glycerol 3-phosphate. N-(5'-Phospho-D-1'-ribulosylformimino)-5-amino-1-(5''-phospho-D-ribosyl)-4-imidazolecarboxamide + L-Glutamine <=> D-erythro-1-(Imidazol-4-yl)glycerol 3-phosphate + 1-(5'-Phosphoribosyl)-5-amino-4-imidazolecarboxamide + L-Glutamate (R04558, EC 4.3.2.10). Catalysed by imidazole glycerol-phosphate synthase: SNOG_15843.
(6) D-erythro-1-(Imidazol-4-yl)glycerol 3-phosphate <=> 3-(Imidazol-4-yl)-2-oxopropyl phosphate. D-erythro-1-(Imidazol-4-yl)glycerol 3-phosphate <=> 3-(Imidazol-4-yl)-2-oxopropyl phosphate + H2O (R03457, EC 4.2.1.19). Catalysed by imidazoleglycerol-phosphate dehydratase: SNOG_09369.
(7) 3-(Imidazol-4-yl)-2-oxopropyl phosphate <=> L-Histidinol phosphate. L-Histidinol phosphate + 2-Oxoglutarate <=> 3-(Imidazol-4-yl)-2-oxopropyl phosphate + L-Glutamate (R03243, EC 2.6.1.9). Catalysed by histidinol-phosphate aminotransferase: SNOG_06144 (SNOG_06145).
(8) L-Histidinol phosphate <=> L-Histidinol. L-Histidinol phosphate + H2O <=> L-Histidinol + Orthophosphate (R03013, EC 3.1.3.15). Catalysed by histidinol-phosphatase (PHP family): SNOG_12674.
(9) L-Histidinol <=> L-Histidinal. L-Histidinol + NAD+ <=> L-Histidinal + NADH + H+ (R03012, EC 1.1.1.23). Catalysed by phosphoribosyl-ATP pyrophosphohydrolase / phosphoribosyl-AMP cyclohydrolase / histidinol dehydrogenase: SNOG_11402.
(10) L-Histidinal <=> L-Histidine. L-Histidinal + H2O + NAD+ <=> L-Histidine + NADH + H+ (R01163, EC 1.1.1.23). Catalysed by phosphoribosyl-ATP pyrophosphohydrolase / phosphoribosyl-AMP cyclohydrolase / histidinol dehydrogenase: SNOG_11402.

Reaction sequence 3
(1) Phosphoenolpyruvate + D-Erythrose 4-phosphate <=> 2-Dehydro-3-deoxy-D-arabino-heptonate 7-phosphate. Phosphoenolpyruvate + D-Erythrose 4-phosphate + H2O <=> 2-Dehydro-3-deoxy-D-arabino-heptonate 7-phosphate + Orthophosphate (R01826, EC 2.5.1.54). Catalysed by 3-deoxy-7-phosphoheptulonate synthase: SNOG_00925 (SNOG_00926), SNOG_02108, SNOG_03893.
(2) 2-Dehydro-3-deoxy-D-arabino-heptonate 7-phosphate <=> 3-Dehydroquinate. 2-Dehydro-3-deoxy-D-arabino-heptonate 7-phosphate <=> 3-Dehydroquinate + Orthophosphate (R03083, EC 4.2.3.4). Catalysed by pentafunctional AROM polypeptide: SNOG_01443 (SNOG_01444).
(3) 3-Dehydroquinate <=> 3-Dehydroshikimate. 3-Dehydroquinate <=> 3-Dehydroshikimate + H2O (R03084, EC 4.2.1.10). Catalysed by 3-dehydroquinate dehydratase I: SNOG_05425; 3-dehydroquinate dehydratase II: SNOG_11441; pentafunctional AROM polypeptide: SNOG_01443.
(4) 3-Dehydroshikimate <=> Shikimate. Shikimate + NADP+ <=> 3-Dehydroshikimate + NADPH + H+ (R02413, EC 1.1.1.25). Catalysed by pentafunctional AROM polypeptide: SNOG_01443.
(5) Shikimate <=> Shikimate 3-phosphate. ATP + Shikimate <=> ADP + Shikimate 3-phosphate (R02412, EC 2.7.1.71). Catalysed by pentafunctional AROM polypeptide: SNOG_01443.
(6) Shikimate 3-phosphate <=> 5-O-(1-Carboxyvinyl)-3-phosphoshikimate. Phosphoenolpyruvate + Shikimate 3-phosphate <=> Orthophosphate + 5-O-(1-Carboxyvinyl)-3-phosphoshikimate (R03460, EC 2.5.1.19). Catalysed by pentafunctional AROM polypeptide: SNOG_01443.
(7) 5-O-(1-Carboxyvinyl)-3-phosphoshikimate <=> Chorismate. 5-O-(1-Carboxyvinyl)-3-phosphoshikimate <=> Chorismate + Orthophosphate (R01714, EC 4.2.3.5). Catalysed by chorismate synthase: SNOG_04921.

Reaction sequence 4
(1) Acetyl-CoA <=> Acetoacetyl-CoA. 2 Acetyl-CoA <=> CoA + Acetoacetyl-CoA (R00238, EC 2.3.1.16, 2.3.1.9). Catalysed by acetyl-CoA C-acetyltransferase: SNOG_04747, SNOG_06364; acetyl-CoA acyltransferase 1: SNOG_04151, SNOG_06131, SNOG_07990, SNOG_13439.
(2) Acetoacetyl-CoA + Acetyl-CoA <=> (S)-3-Hydroxy-3-methylglutaryl-CoA. (S)-3-Hydroxy-3-methylglutaryl-CoA + CoA <=> Acetyl-CoA + H2O + Acetoacetyl-CoA (R01978, EC 2.3.3.10). Catalysed by hydroxymethylglutaryl-CoA synthase: SNOG_08352.
(3) (S)-3-Hydroxy-3-methylglutaryl-CoA <=> (R)-Mevalonate. (R)-Mevalonate + CoA + 2 NADP+ <=> (S)-3-Hydroxy-3-methylglutaryl-CoA + 2 NADPH + 2 H+ (R02082, EC 1.1.1.34). Catalysed by hydroxymethylglutaryl-CoA reductase (NADPH): SNOG_09830.
(4) (R)-Mevalonate <=> (R)-5-Phosphomevalonate. ATP + (R)-Mevalonate <=> ADP + (R)-5-Phosphomevalonate (R02245, EC 2.7.1.36). Catalysed by mevalonate kinase: SNOG_03909.
(5) (R)-5-Phosphomevalonate <=> (R)-5-Diphosphomevalonate. ATP + (R)-5-Phosphomevalonate <=> ADP + (R)-5-Diphosphomevalonate (R03245, EC 2.7.4.2). Catalysed by phosphomevalonate kinase: SNOG_06850.
(6) (R)-5-Diphosphomevalonate <=> Isopentenyl diphosphate. ATP + (R)-5-Diphosphomevalonate <=> ADP + Orthophosphate + Isopentenyl diphosphate + CO2 (R01121, EC 4.1.1.33). Catalysed by diphosphomevalonate decarboxylase: SNOG_04832.
(7) Isopentenyl diphosphate <=> Dimethylallyl diphosphate (R01123, EC 5.3.3.2). Catalysed by isopentenyl-diphosphate Delta-isomerase: SNOG_08955.

Reaction sequence 5
(1) Chorismate <=> Anthranilate. Chorismate + Ammonia <=> Anthranilate + Pyruvate + H2O (R00985, EC 4.1.3.27). Catalysed by anthranilate synthase component I: SNOG_07479; anthranilate synthase / indole-3-glycerol phosphate synthase / phosphoribosylanthranilate isomerase: SNOG_10564. Alternatively: Chorismate + L-Glutamine <=> Anthranilate + Pyruvate + L-Glutamate (R00986, EC 4.1.3.27). Catalysed by anthranilate synthase component I: SNOG_07479; anthranilate synthase / indole-3-glycerol phosphate synthase / phosphoribosylanthranilate isomerase: SNOG_10564.
(2) Anthranilate <=> N-(5-Phospho-D-ribosyl)anthranilate. N-(5-Phospho-D-ribosyl)anthranilate + Diphosphate <=> Anthranilate + 5-Phospho-alpha-D-ribose 1-diphosphate (R01073, EC 2.4.2.18). Catalysed by anthranilate phosphoribosyltransferase: SNOG_07071.
(3) N-(5-Phospho-D-ribosyl)anthranilate <=> 1-(2-Carboxyphenylamino)-1-deoxy-D-ribulose 5-phosphate (R03509, EC 5.3.1.24). Catalysed by anthranilate synthase / indole-3-glycerol phosphate synthase / phosphoribosylanthranilate isomerase: SNOG_10564.
(4) 1-(2-Carboxyphenylamino)-1-deoxy-D-ribulose 5-phosphate <=> Indoleglycerol phosphate. 1-(2-Carboxyphenylamino)-1-deoxy-D-ribulose 5-phosphate <=> Indoleglycerol phosphate + CO2 + H2O (R03508, EC 4.1.1.48). Catalysed by anthranilate synthase / indole-3-glycerol phosphate synthase / phosphoribosylanthranilate isomerase: SNOG_10564.
(5) Indoleglycerol phosphate <=> L-Tryptophan. L-Serine + Indoleglycerol phosphate <=> L-Tryptophan + D-Glyceraldehyde 3-phosphate + H2O (R02722, EC 4.2.1.20). Catalysed by tryptophan synthase: SNOG_07359.

Reaction sequence 6
(1) Acetyl-CoA + Oxaloacetate <=> Citrate. Citrate + CoA <=> Acetyl-CoA + H2O + Oxaloacetate (R00351, EC 2.3.3.1, 2.3.3.5). Catalysed by citrate synthase: SNOG_01742, SNOG_07690.
(2) Citrate <=> cis-Aconitate. Citrate <=> cis-Aconitate + H2O (R01325, EC 4.2.1.3). Catalysed by aconitate hydratase: SNOG_12234.
(3) cis-Aconitate <=> Isocitrate. Isocitrate <=> cis-Aconitate + H2O (R01900, EC 4.2.1.3). Catalysed by aconitate hydratase: SNOG_12234.
(4) Isocitrate <=> Glyoxylate. Isocitrate <=> Succinate + Glyoxylate (R00479, EC 4.1.3.1). Catalysed by isocitrate/methylisocitrate lyase: SNOG_05626, SNOG_07689.
(5) Acetyl-CoA + Glyoxylate <=> (S)-Malate. (S)-Malate + CoA <=> Acetyl-CoA + H2O + Glyoxylate (R00472, EC 2.3.3.9). Catalysed by malate synthase: AY508881 (SNOG_07548).
(6) (S)-Malate <=> Oxaloacetate. (S)-Malate + NAD+ <=> Oxaloacetate + NADH + H+ (R00342, EC 1.1.1.37). Catalysed by malate dehydrogenase: SNOG_05974, SNOG_09027.

Reaction sequence 7
(1) L-Aspartate <=> 4-Phospho-L-aspartate. ATP + L-Aspartate <=> ADP + 4-Phospho-L-aspartate (R00480, EC 2.7.2.4). Catalysed by aspartate kinase: SNOG_09405.
(2) 4-Phospho-L-aspartate <=> L-Aspartate 4-semialdehyde. L-Aspartate 4-semialdehyde + Orthophosphate + NADP+ <=> 4-Phospho-L-aspartate + NADPH + H+ (R02291, EC 1.2.1.11). Catalysed by aspartate-semialdehyde dehydrogenase: SNOG_00240.
(3) L-Aspartate 4-semialdehyde <=> L-Homoserine. L-Homoserine + NAD+ <=> L-Aspartate 4-semialdehyde + NADH + H+ (R01773, EC 1.1.1.3). Catalysed by homoserine dehydrogenase: SNOG_08379. Alternatively: L-Homoserine + NADP+ <=> L-Aspartate 4-semialdehyde + NADPH + H+ (R01775, EC 1.1.1.3). Catalysed by homoserine dehydrogenase: SNOG_08379.
(4) L-Homoserine <=> O-Phospho-L-homoserine. ATP + L-Homoserine <=> ADP + O-Phospho-L-homoserine (R01771, EC 2.7.1.39). Catalysed by homoserine kinase: SNOG_09889.
(5) O-Phospho-L-homoserine <=> L-Threonine. O-Phospho-L-homoserine + H2O <=> L-Threonine + Orthophosphate (R01466, EC 4.2.3.1). Catalysed by threonine synthase: SNOG_06886.

Reaction sequence 8 (genes listed for only part of it)
(1) Geranylgeranyl diphosphate <=> Prephytoene diphosphate. 2 Geranylgeranyl diphosphate <=> Diphosphate + Prephytoene diphosphate (R02065, EC 2.5.1.32). Catalysed by 15-cis-phytoene synthase / lycopene beta-cyclase: SNOG_00339.
(2) Prephytoene diphosphate <=> 15-cis-Phytoene. Prephytoene diphosphate <=> Diphosphate + 15-cis-Phytoene (R04218, EC 2.5.1.32). Catalysed by 15-cis-phytoene synthase / lycopene beta-cyclase: SNOG_00339.
(3) 15-cis-Phytoene <=> 15,9'-dicis-Phytofluene. Reaction R09653. No gene is listed for this step.
(4) 15,9'-dicis-Phytofluene <=> 9,15,9'-tricis-zeta-Carotene. Reaction R09654. No gene is listed for this step.
(5) 9,15,9'-tricis-zeta-Carotene <=> 9,9'-dicis-zeta-Carotene. Reaction R09655. No gene is listed for this step.
(6) 9,9'-dicis-zeta-Carotene <=> 7,9,9'-tricis-Neurosporene. Reaction R09656. No gene is listed for this step.
(7) 7,9,9'-tricis-Neurosporene <=> 7,9,7',9'-tetracis-Lycopene. Reaction R09658. No gene is listed for this step.
(8) 7,9,7',9'-tetracis-Lycopene <=> Lycopene. Reaction R07512. No gene is listed for this step.
(9) From the product of step 2: 15-cis-Phytoene <=> all-trans-Phytofluene. 15-cis-Phytoene + Acceptor <=> all-trans-Phytofluene + Reduced acceptor (R09692, EC 1.3.99.30). Catalysed by phytoene desaturase (3,4-didehydrolycopene-forming): SNOG_00342.
(10) all-trans-Phytofluene <=> all-trans-zeta-Carotene. all-trans-Phytofluene + Acceptor <=> all-trans-zeta-Carotene + Reduced acceptor (R04787, EC 1.3.99.30). Catalysed by phytoene desaturase (3,4-didehydrolycopene-forming): SNOG_00342.
(11) all-trans-zeta-Carotene <=> all-trans-Neurosporene. all-trans-zeta-Carotene + Reduced acceptor + Oxygen <=> all-trans-Neurosporene + 2 H2O + Acceptor (R04798, EC 1.3.99.30). Catalysed by phytoene desaturase (3,4-didehydrolycopene-forming): SNOG_00342.
(12) all-trans-Neurosporene <=> Lycopene. all-trans-Neurosporene + Reduced acceptor + Oxygen <=> Lycopene + Acceptor + 2 H2O (R04800, EC 1.3.99.30). Catalysed by phytoene desaturase (3,4-didehydrolycopene-forming): SNOG_00342.

Reaction sequence 9
(1) 3-Methyl-2-oxobutanoic acid + Acetyl-CoA <=> alpha-Isopropylmalate. alpha-Isopropylmalate + CoA <=> Acetyl-CoA + 3-Methyl-2-oxobutanoic acid + H2O (R01213, EC 2.3.3.13). Catalysed by 2-isopropylmalate synthase: SNOG_02200.
(2) alpha-Isopropylmalate <=> (2R,3S)-3-Isopropylmalate. alpha-Isopropylmalate <=> 2-Isopropylmaleate + H2O (R03968, EC 4.2.1.33). Catalysed by 3-isopropylmalate dehydratase: SNOG_13672. Then: (2R,3S)-3-Isopropylmalate <=> 2-Isopropylmaleate + H2O (R04001, EC 4.2.1.33). Catalysed by 3-isopropylmalate dehydratase: SNOG_13672.
(3) (2R,3S)-3-Isopropylmalate => 4-Methyl-2-oxopentanoate. (2R,3S)-3-Isopropylmalate + NAD+ <=> (2S)-2-Isopropyl-3-oxosuccinate + NADH + H+ (R04426, EC 1.1.1.85). Catalysed by 3-isopropylmalate dehydrogenase: SNOG_02040 (SNOG_02041). Then: 4-Methyl-2-oxopentanoate + CO2 <=> (2S)-2-Isopropyl-3-oxosuccinate (R01652). Non-enzymatic.

Reaction sequence 10
(1) Lycopene <=> 3,4-Dehydrolycopene. Lycopene + Reduced acceptor + Oxygen <=> 3,4-Dehydrolycopene + Acceptor + H2O (R07518, EC 1.3.99.30). Catalysed by phytoene desaturase (3,4-didehydrolycopene-forming): SNOG_00342.
(2) 3,4-Dehydrolycopene <=> Torulene (R10508, EC 5.5.1.19). Catalysed by 15-cis-phytoene synthase / lycopene beta-cyclase: SNOG_00339.
(3) Torulene <=> 4'-Apo-beta,psi-caroten-4'-al. Torulene + Oxygen <=> 4'-Apo-beta,psi-caroten-4'-al + 3-Methyl-2-butenal (R09782, EC 1.13.11.59). Catalysed by torulene dioxygenase: SNOG_02065.
(4) 4'-Apo-beta,psi-caroten-4'-al <=> Neurosporaxanthin. 4'-Apo-beta,psi-caroten-4'-al + NAD+ + H2O <=> Neurosporaxanthin + NADH + H+ (R09783, EC 1.2.1.82). Catalysed by beta-apo-4'-carotenal oxygenase: SNOG_05777.

Reaction sequence 11
(1) Chorismate <=> Prephenate (R01715, EC 5.4.99.5). Catalysed by chorismate mutase: SNOG_13959.
(2) Prephenate <=> Phenylpyruvate. Prephenate <=> Phenylpyruvate + H2O + CO2 (R01373, EC 4.2.1.51, 4.2.1.91). Catalysed by cyclohexadienyl dehydratase: SNOG_13506.
(3) Phenylpyruvate <=> L-Phenylalanine. L-Phenylalanine + 2-Oxoglutarate <=> Phenylpyruvate + L-Glutamate (R00694, EC 2.6.1.1, 2.6.1.5, 2.6.1.57, 2.6.1.9). Catalysed by histidinol-phosphate aminotransferase: SNOG_06144; aromatic amino acid aminotransferase I / 2-aminoadipate transaminase: SNOG_04259; aspartate aminotransferase, cytoplasmic: SNOG_08795 (SNOG_08796); aspartate aminotransferase, mitochondrial: SNOG_07515.

Reaction sequence 12
(1) Dimethylallyl diphosphate + Isopentenyl diphosphate <=> Geranyl diphosphate. Dimethylallyl diphosphate + Isopentenyl diphosphate <=> Diphosphate + Geranyl diphosphate (R01658, EC 2.5.1.1). Catalysed by farnesyl diphosphate synthase: SNOG_15418; geranylgeranyl diphosphate synthase, type III: SNOG_10111.
(2) Geranyl diphosphate + Isopentenyl diphosphate <=> trans,trans-Farnesyl diphosphate. Geranyl diphosphate + Isopentenyl diphosphate <=> Diphosphate + trans,trans-Farnesyl diphosphate (R02003, EC 2.5.1.10). Catalysed by farnesyl diphosphate synthase: SNOG_15418; geranylgeranyl diphosphate synthase, type III: SNOG_10111.
(3) trans,trans-Farnesyl diphosphate + Isopentenyl diphosphate <=> Geranylgeranyl diphosphate. trans,trans-Farnesyl diphosphate + Isopentenyl diphosphate <=> Diphosphate + Geranylgeranyl diphosphate (R02061, EC 2.5.1.29). Catalysed by geranylgeranyl diphosphate synthase, type III: SNOG_10111.

Reaction sequence 13
(1) L-Ornithine => N5-Hydroxy-L-ornithine. L-Ornithine + NADPH + H+ + Oxygen <=> N5-Hydroxy-L-ornithine + NADP+ + H2O (R10789, EC 1.14.13.195, 1.14.13.196). Catalysed by L-ornithine N5-monooxygenase: SNOG_02137, SNOG_14364.
(2) N5-Hydroxy-L-ornithine => N5-Acetyl-N5-hydroxy-L-ornithine. N5-Hydroxy-L-ornithine + Acetyl-CoA <=> N5-Acetyl-N5-hydroxy-L-ornithine + CoA (R13749, EC 2.3.1.-). Catalysed by N5-hydroxyornithine acetyltransferase: SNOG_06373.
(3) N5-Acetyl-N5-hydroxy-L-ornithine => Ferricrocin. 3 N5-Acetyl-N5-hydroxy-L-ornithine + 2 Glycine + L-Serine <=> Ferricrocin (R13750). Catalysed by ferricrocin synthase: SNOG_02134.

Reaction sequence 14 (genes listed for only part of it)
(1) trans,trans-Farnesyl diphosphate <=> Presqualene diphosphate. 2 trans,trans-Farnesyl diphosphate <=> Diphosphate + Presqualene diphosphate (R00702, EC 2.5.1.21). Catalysed by farnesyl-diphosphate farnesyltransferase: SNOG_00755.
(2) Presqualene diphosphate <=> Squalene. Presqualene diphosphate + NADPH + H+ <=> Diphosphate + Squalene + NADP+ (R02872, EC 2.5.1.21). Catalysed by farnesyl-diphosphate farnesyltransferase: SNOG_00755.
(3) Squalene <=> (S)-2,3-Epoxysqualene. Squalene + Oxygen + [Reduced NADPH---hemoprotein reductase] <=> (S)-2,3-Epoxysqualene + [Oxidized NADPH---hemoprotein reductase] + H2O (R02874, EC 1.14.14.17). Catalysed by squalene monooxygenase: SNOG_12929.
(4) (S)-2,3-Epoxysqualene <=> Lanosterol (R03199, EC 5.4.99.7). Catalysed by lanosterol synthase: SNOG_11162.
(5) Lanosterol <=> 4,4-Dimethyl-5alpha-cholesta-8,14,24-trien-3beta-ol. Lanosterol + 3 [Reduced NADPH---hemoprotein reductase] + 3 Oxygen <=> 4,4-Dimethyl-5alpha-cholesta-8,14,24-trien-3beta-ol + Formate + 3 [Oxidized NADPH---hemoprotein reductase] + 4 H2O (R05640, EC 1.14.14.154). Catalysed by sterol 14alpha-demethylase: SNOG_03702.
(6) 4,4-Dimethyl-5alpha-cholesta-8,14,24-trien-3beta-ol <=> 14-Demethyllanosterol. 14-Demethyllanosterol + NADP+ <=> 4,4-Dimethyl-5alpha-cholesta-8,14,24-trien-3beta-ol + NADPH + H+ (R05639, EC 1.3.1.70). Catalysed by Delta14-sterol reductase: SNOG_01654.
(7) 14-Demethyllanosterol <=> 4alpha-Methylzymosterol-4-carboxylate. 14-Demethyllanosterol + 6 Ferrocytochrome b5 + 3 Oxygen + 6 H+ <=> 4alpha-Methylzymosterol-4-carboxylate + 6 Ferricytochrome b5 + 4 H2O (R07509, EC 1.14.18.9). Catalysed by methylsterol monooxygenase: SNOG_08404.
(8) 4alpha-Methylzymosterol-4-carboxylate <=> 3-Keto-4-methylzymosterol. 4alpha-Methylzymosterol-4-carboxylate + NADP+ <=> 3-Keto-4-methylzymosterol + NADPH + H+ + CO2 (R07494, EC 1.1.1.170). Catalysed by sterol-4alpha-carboxylate 3-dehydrogenase (decarboxylating): SNOG_03352, SNOG_13918, SNOG_15264.
(9) 3-Keto-4-methylzymosterol <=> 4alpha-Methylzymosterol. 3-Keto-4-methylzymosterol + NADPH + H+ <=> 4alpha-Methylzymosterol + NADP+ (R07495, EC 1.1.1.270). Catalysed by 3-keto steroid reductase: SNOG_06194.
(10) 4alpha-Methylzymosterol <=> 4alpha-Carboxy-5alpha-cholesta-8,24-dien-3beta-ol. 4alpha-Methylzymosterol + 6 Ferrocytochrome b5 + 3 Oxygen + 6 H+ <=> 4alpha-Carboxy-5alpha-cholesta-8,24-dien-3beta-ol + 6 Ferricytochrome b5 + 4 H2O (R12403, EC 1.14.18.9). Catalysed by methylsterol monooxygenase: SNOG_08404.
(11) 4alpha-Carboxy-5alpha-cholesta-8,24-dien-3beta-ol <=> Zymosterone. 4alpha-Carboxy-5alpha-cholesta-8,24-dien-3beta-ol + NADP+ <=> Zymosterone + NADPH + H+ + CO2 (R12404, EC 1.1.1.170). Catalysed by sterol-4alpha-carboxylate 3-dehydrogenase (decarboxylating): SNOG_03352, SNOG_13918, SNOG_15264.
(12) Zymosterone <=> Zymosterol. Zymosterone + NADPH + H+ <=> Zymosterol + NADP+ (R12405, EC 1.1.1.270). Catalysed by 3-keto steroid reductase: SNOG_06194.
(13) Zymosterol <=> Fecosterol. S-Adenosyl-L-methionine + Zymosterol <=> S-Adenosyl-L-homocysteine + Fecosterol (R04427, EC 2.1.1.41). Catalysed by sterol 24-C-methyltransferase: SNOG_08443.
(14) Fecosterol => Episterol. Reaction R07497. No gene is listed for this step.
(15) Episterol <=> 5-Dehydroepisterol. Episterol + 2 Ferrocytochrome b5 + Oxygen + 2 H+ <=> 5-Dehydroepisterol + 2 Ferricytochrome b5 + 2 H2O (R07491, EC 1.14.19.20). Catalysed by Delta7-sterol 5-desaturase: SNOG_09349.
(16) 5-Dehydroepisterol <=> Ergosta-5,7,22,24(28)-tetraen-3beta-ol. 5-Dehydroepisterol + NADPH + H+ + Oxygen <=> Ergosta-5,7,22,24(28)-tetraen-3beta-ol + NADP+ + 2 H2O (R07506, EC 1.14.19.41). Catalysed by sterol 22-desaturase: SNOG_06055.
(17) Ergosta-5,7,22,24(28)-tetraen-3beta-ol <=> Ergosterol. Ergosterol + NADP+ <=> Ergosta-5,7,22,24(28)-tetraen-3beta-ol + NADPH + H+ (R05641, EC 1.3.1.71). Catalysed by Delta24(24(1))-sterol reductase: SNOG_00937.
(18) Ergosterol => Vitamin D2. Ergosterol + hn <=> Vitamin D2 (R03677). Non-enzymatic.

Reaction sequence 15 (genes listed for only part of it)
(1) D-Ribulose 1,5-bisphosphate <=> 2-Phosphoglycolate + 3-Phospho-D-glycerate. Reaction R03140. No gene is listed for this step.
(2) 2-Phosphoglycolate <=> Glycolate. Reaction R01334. No gene is listed for this step.
(3) Glycolate + Oxygen <=> Glyoxylate + Hydrogen peroxide (R00475, EC 1.1.3.15). Catalysed by (S)-2-hydroxy-acid oxidase: SNOG_16101.
(4) Hydrogen peroxide <=> Oxygen. 2 Hydrogen peroxide <=> Oxygen + 2 H2O (R00009, EC 1.11.1.6). Catalysed by catalase: SNOG_03173, SNOG_03222 (SNOG_03223), SNOG_14133, SNOG_14863.
(5) From the product of step 3: Glyoxylate + L-Glutamate <=> 2-Oxoglutarate + Glycine. Glycine + 2-Oxoglutarate <=> Glyoxylate + L-Glutamate (R00372, EC 2.6.1.44). Catalysed by alanine-glyoxylate transaminase / serine-glyoxylate transaminase / serine-pyruvate transaminase: SNOG_05049.
* Alternative to step 5: Glyoxylate => Glycine. L-Alanine + Glyoxylate <=> Pyruvate + Glycine (R00369, EC 2.6.1.44). Catalysed by alanine-glyoxylate transaminase / serine-glyoxylate transaminase / serine-pyruvate transaminase: SNOG_05049.
(6) Glycine <=> L-Serine. 5,10-Methylenetetrahydrofolate + Glycine + H2O <=> Tetrahydrofolate + L-Serine (R00945, EC 2.1.2.1). Catalysed by glycine hydroxymethyltransferase: SNOG_02898, SNOG_12110.
(7) L-Serine + Glyoxylate <=> Hydroxypyruvate + Glycine (R00588, EC 2.6.1.45). Catalysed by alanine-glyoxylate transaminase / serine-glyoxylate transaminase / serine-pyruvate transaminase: SNOG_05049.
(8) Hydroxypyruvate <=> D-Glycerate. D-Glycerate + NAD+ <=> Hydroxypyruvate + NADH + H+ (R01388, EC 1.1.1.26, 1.1.1.81). Catalysed by glyoxylate reductase: SNOG_14880; glyoxylate/hydroxypyruvate reductase: SNOG_08878. Alternatively: D-Glycerate + NADP+ <=> Hydroxypyruvate + NADPH + H+ (R01392, EC 1.1.1.79, 1.1.1.81). Catalysed by glyoxylate/hydroxypyruvate reductase: SNOG_08878.
(9) D-Glycerate <=> 3-Phospho-D-glycerate. ATP + D-Glycerate <=> ADP + 3-Phospho-D-glycerate (R01514, EC 2.7.1.31). Catalysed by D-glycerate 3-kinase: SNOG_04850.
(10) From the product of step 7: Glycine <=> Ammonia. Glycine + Tetrahydrofolate + NAD+ <=> 5,10-Methylenetetrahydrofolate + Ammonia + CO2 + NADH + H+ (R01221, EC 1.4.1.27). Catalysed by glycine cleavage system P protein (glycine dehydrogenase): SNOG_08221; dihydrolipoyl dehydrogenase: SNOG_02707; glycine cleavage system T protein (aminomethyltransferase): SNOG_07231; glycine cleavage system H protein: SNOG_10362.

Reaction sequence 16 (genes listed for only part of it)
(1) L-Glutamate <=> L-Glutamyl-tRNA(Glu). tRNA(Glu) + L-Glutamate + ATP <=> L-Glutamyl-tRNA(Glu) + Diphosphate + AMP (R05578, EC 6.1.1.17). Catalysed by glutamyl-tRNA synthetase: SNOG_16120.
(2) L-Glutamyl-tRNA(Glu) <=> (S)-4-Amino-5-oxopentanoate. Reaction R04109. No gene is listed for this step.
(3) (S)-4-Amino-5-oxopentanoate <=> 5-Aminolevulinate. 5-Aminolevulinate <=> (S)-4-Amino-5-oxopentanoate (R02272, EC 5.4.3.8). Catalysed by glutamate-1-semialdehyde 2,1-aminomutase: SNOG_00213, SNOG_13513.
(4) 5-Aminolevulinate <=> Porphobilinogen. 2 5-Aminolevulinate <=> Porphobilinogen + 2 H2O (R00036, EC 4.2.1.24). Catalysed by porphobilinogen synthase: SNOG_04987.
(5) Porphobilinogen <=> Hydroxymethylbilane. 4 Porphobilinogen + H2O <=> Hydroxymethylbilane + 4 Ammonia (R00084, EC 2.5.1.61). Catalysed by hydroxymethylbilane synthase: SNOG_10192.
(6) Hydroxymethylbilane <=> Uroporphyrinogen III. Reaction R03165. No gene is listed for this step.
(7) Uroporphyrinogen III <=> Coproporphyrinogen III. Uroporphyrinogen III <=> Coproporphyrinogen III + 4 CO2 (R03197, EC 4.1.1.37). Catalysed by uroporphyrinogen decarboxylase: SNOG_04611.
(8) Coproporphyrinogen III <=> Protoporphyrinogen IX. Coproporphyrinogen III + Oxygen <=> Protoporphyrinogen IX + 2 CO2 + 2 H2O (R03220, EC 1.3.3.3). Catalysed by coproporphyrinogen III oxidase: SNOG_01276.
(9) Protoporphyrinogen IX <=> Protoporphyrin. Protoporphyrinogen IX + 3 Oxygen <=> Protoporphyrin + 3 Hydrogen peroxide (R03222, EC 1.3.3.4). Catalysed by protoporphyrinogen/coproporphyrinogen III oxidase: SNOG_09481.
(10) Protoporphyrin <=> Heme. Protoporphyrin + Fe2+ <=> Heme + 2 H+ (R00310, EC 4.98.1.1). Catalysed by protoporphyrin/coproporphyrin ferrochelatase: SNOG_13013.

Reaction sequence 17 (genes listed for only part of it)
(1) GTP <=> 2,5-Diamino-6-(5-phospho-D-ribosylamino)pyrimidin-4(3H)-one. GTP + 4 H2O <=> Formate + 2,5-Diamino-6-(5-phospho-D-ribosylamino)pyrimidin-4(3H)-one + 2 Orthophosphate (R00425, EC 3.5.4.25). Catalysed by GTP cyclohydrolase II: SNOG_16138.
(2) 2,5-Diamino-6-(5-phospho-D-ribosylamino)pyrimidin-4(3H)-one <=> 5-Amino-6-(5'-phosphoribosylamino)uracil. Reaction R03459. No gene is listed for this step.
(3) 5-Amino-6-(5'-phosphoribosylamino)uracil <=> 5-Amino-6-(5'-phospho-D-ribitylamino)uracil. Reaction R03458. No gene is listed for this step.
(4) 5-Amino-6-(5'-phospho-D-ribitylamino)uracil <=> 5-Amino-6-(1-D-ribitylamino)uracil. Reaction R07280. No gene is listed for this step.
(5) New starting compound: D-Ribulose 5-phosphate <=> L-3,4-Dihydroxybutan-2-one 4-phosphate. D-Ribulose 5-phosphate <=> L-3,4-Dihydroxybutan-2-one 4-phosphate + Formate (R07281, EC 4.1.99.12). Catalysed by 3,4-dihydroxy 2-butanone 4-phosphate synthase: SNOG_14300.
(6) 5-Amino-6-(1-D-ribitylamino)uracil + L-3,4-Dihydroxybutan-2-one 4-phosphate <=> 6,7-Dimethyl-8-(D-ribityl)lumazine. 5-Amino-6-(1-D-ribitylamino)uracil + L-3,4-Dihydroxybutan-2-one 4-phosphate <=> 6,7-Dimethyl-8-(D-ribityl)lumazine + 2 H2O + Orthophosphate (R04457, EC 2.5.1.78). Catalysed by 6,7-dimethyl-8-ribityllumazine synthase: SNOG_03802.
(7) 6,7-Dimethyl-8-(D-ribityl)lumazine <=> Riboflavin. 2 6,7-Dimethyl-8-(D-ribityl)lumazine <=> Riboflavin + 5-Amino-6-(1-D-ribitylamino)uracil (R00066, EC 2.5.1.9). Catalysed by riboflavin synthase: SNOG_02521.
(8) Riboflavin <=> FMN. ATP + Riboflavin <=> ADP + FMN (R00549, EC 2.7.1.26). Catalysed by riboflavin kinase: SNOG_12337.
(9) FMN <=> FAD. ATP + FMN <=> Diphosphate + FAD (R00161, EC 2.7.7.2). Catalysed by FAD synthetase: SNOG_08699.

Reaction sequence 18 (genes listed for only part of it)
(1) L-Glutamyl-tRNA(Glu) <=> (S)-4-Amino-5-oxopentanoate. Reaction R04109. No gene is listed for this step.
(2) (S)-4-Amino-5-oxopentanoate <=> 5-Aminolevulinate. Reaction R02272 (SNOG_00213, SNOG_13513), as in step 3 of reaction sequence 16.
(3) 5-Aminolevulinate <=> Porphobilinogen. Reaction R00036 (SNOG_04987), as in step 4 of reaction sequence 16.
(4) Porphobilinogen <=> Hydroxymethylbilane. Reaction R00084 (SNOG_10192), as in step 5 of reaction sequence 16.
(5) Hydroxymethylbilane <=> Uroporphyrinogen III. Reaction R03165. No gene is listed for this step.
(6) Uroporphyrinogen III <=> Precorrin 2. 2 S-Adenosyl-L-methionine + Uroporphyrinogen III <=> 2 S-Adenosyl-L-homocysteine + Precorrin 2 (R03194, EC 2.1.1.107). Catalysed by uroporphyrin-III C-methyltransferase: SNOG_00391.
(7) Precorrin 2 <=> Sirohydrochlorin. Precorrin 2 + NAD+ <=> Sirohydrochlorin + NADH + H+ (R03947, EC 1.3.1.76). Catalysed by precorrin-2 dehydrogenase / sirohydrochlorin ferrochelatase: SNOG_05850.
(8) Sirohydrochlorin <=> Siroheme. Siroheme + 2 H+ <=> Fe2+ + Sirohydrochlorin (R02864, EC 4.99.1.4). Catalysed by precorrin-2 dehydrogenase / sirohydrochlorin ferrochelatase: SNOG_05850.

Reaction sequence 19
(1) L-Valine <=> 3-Methyl-2-oxobutanoic acid. Reaction R01214 (SNOG_01109, SNOG_03655, SNOG_05108, SNOG_06787, SNOG_09093), as in step 5 of reaction sequence 1.
(2) 3-Methyl-2-oxobutanoic acid <=> 2-Dehydropantoate. 5,10-Methylenetetrahydrofolate + 3-Methyl-2-oxobutanoic acid + H2O <=> Tetrahydrofolate + 2-Dehydropantoate (R01226, EC 2.1.2.11). Catalysed by 3-methyl-2-oxobutanoate hydroxymethyltransferase: SNOG_06641.
(3) 2-Dehydropantoate <=> (R)-Pantoate. (R)-Pantoate + NADP+ <=> 2-Dehydropantoate + NADPH + H+ (R02472, EC 1.1.1.169). Catalysed by 2-dehydropantoate 2-reductase: SNOG_00170.
(4) New starting compound: L-Aspartate <=> beta-Alanine. L-Aspartate <=> beta-Alanine + CO2 (R00489, EC 4.1.1.15). Catalysed by glutamate decarboxylase: SNOG_02205, SNOG_07710, SNOG_14568.
(5) (R)-Pantoate + beta-Alanine <=> Pantothenate. ATP + (R)-Pantoate + beta-Alanine <=> AMP + Diphosphate + Pantothenate (R02473, EC 6.3.2.1). Catalysed by pantoate--beta-alanine ligase: SNOG_08736.

Reaction sequence 20
(1) Ammonia <=> L-Glutamine. ATP + L-Glutamate + Ammonia <=> ADP + Orthophosphate + L-Glutamine (R00253, EC 6.3.1.2). Catalysed by glutamine synthetase: SNOG_07840, SNOG_14379.
(2) L-Glutamine <=> Carbamoyl phosphate. 2 ATP + L-Glutamine + HCO3- + H2O <=> 2 ADP + Orthophosphate + L-Glutamate + Carbamoyl phosphate (R00575, EC 6.3.5.5). Catalysed by carbamoyl-phosphate synthase large subunit: SNOG_04244 (SNOG_04245); carbamoyl-phosphate synthase small subunit: SNOG_12987; carbamoyl-phosphate synthase / aspartate carbamoyltransferase: SNOG_08506.
(3) Carbamoyl phosphate <=> L-Citrulline. Carbamoyl phosphate + L-Ornithine <=> Orthophosphate + L-Citrulline (R01398, EC 2.1.3.3). Catalysed by ornithine carbamoyltransferase: SNOG_05206.
(4) L-Citrulline <=> N-(L-Arginino)succinate. ATP + L-Citrulline + L-Aspartate <=> AMP + Diphosphate + N-(L-Arginino)succinate (R01954, EC 6.3.4.5). Catalysed by argininosuccinate synthase: SNOG_13164.

Name of this pathway: Biosynthesis of secondary metabolites - Parastagonospora nodorum
KEGG pathway pno01110
Class: Pathway map
